One subsystem of GCA_900200035.1 (dienerlab/2026_strain_course), a genome-scale metabolic model of an organism or community that the file does not name: 12 reactions and 8 genes.

- ATP + D-Fructose -> H+ + ADP + D-fructose-6-phosphate in the cytosol. ATP:D-fructose 6-phosphotransferase (EC 2.7.1.1, 2.7.1.2), encoded by FZTC01000015_1_457 or FZTC01000019_1_396 or FZTC01000022_1_268 or FZTC01000053_1_97.
- D-glucose-6-phosphate <-> D-fructose-6-phosphate in the cytosol. D-glucose-6-phosphate aldose-ketose-isomerase (EC 5.3.1.9), encoded by FZTC01000009_1_30.
- beta-D-Glucose 6-phosphate <-> D-fructose-6-phosphate in the cytosol. beta-D-Glucose 6-phosphate ketol-isomerase (EC 5.3.1.9), encoded by FZTC01000009_1_30.
- Glucose-1-phosphate <-> D-glucose-6-phosphate in the cytosol. alpha-D-Glucose 1-phosphate 1,6-phosphomutase (EC 5.4.2.2), encoded by FZTC01000015_1_635 or FZTC01000021_1_69.
- D-glucose-6-phosphate <-> beta-D-Glucose 6-phosphate in the cytosol. alpha-D-Glucose 6-phosphate ketol-isomerase (EC 5.3.1.9), encoded by FZTC01000009_1_30.
- Glucose-1-phosphate <-> beta-D-Glucose 6-phosphate in the cytosol. alpha-D-glucose 1,6-phosphomutase (EC 5.4.2.2), encoded by FZTC01000015_1_635 or FZTC01000021_1_69.
- Ribose 1-phosphate <-> ribose-5-phosphate in the cytosol. D-Ribose 1,5-phosphomutase (EC 5.4.2.2), encoded by FZTC01000014_1_129 or FZTC01000015_1_635 or FZTC01000021_1_69.
- alpha-D-Hexose 1-phosphate <-> alpha-D-Hexose 6-phosphate in the cytosol. alpha-D-Hexose 1-phosphate 1,6-phosphomutase (EC 5.4.2.2), encoded by FZTC01000015_1_635 or FZTC01000021_1_69.
- ATP + D-Fructose -> H+ + ADP + 6-O-phosphonato-beta-D-fructofuranose in the cytosol. ATP:D-fructose 6-phosphotransferase (EC 2.7.1.1, 2.7.1.2), encoded by FZTC01000015_1_457 or FZTC01000019_1_396 or FZTC01000022_1_268 or FZTC01000053_1_97.
- 6-O-phosphonato-alpha-D-glucopyranose <-> 6-O-phosphonato-beta-D-fructofuranose in the cytosol. alpha-D-Glucose 6-phosphate ketol-isomerase (EC 5.3.1.9), encoded by FZTC01000009_1_30.
- Ribose 1-phosphate <-> alpha-D-Ribose 5-phosphate in the cytosol. D-Ribose 1,5-phosphomutase (EC 5.4.2.2), encoded by FZTC01000014_1_129 or FZTC01000015_1_635 or FZTC01000021_1_69.
- ATP + FRUCTOSE -> H+ + ADP + 6-O-phosphonato-beta-D-fructofuranose in the cytosol. ATP:D-fructose 6-phosphotransferase (EC 2.7.1.1, 2.7.1.2), encoded by FZTC01000015_1_457 or FZTC01000019_1_396 or FZTC01000022_1_268 or FZTC01000053_1_97.

Subsystem: sucrose degradation IV (sucrose phosphorylase)